(5Z)-dodecenoate biosynthesis I in an organism or community that the file does not name
Subsystem of MAG9 (Sahak212/metabolic_models), a genome-scale metabolic model of an organism or community that the file does not name. It holds 49 reactions and 5 genes.

- H+ + NADH + But-2-enoyl-[acyl-carrier protein] -> NAD + Butyryl-ACP in the cytosol. Butyryl-[acyl-carrier protein]:malonyl-CoA C-acyltransferase(decarboxylating, oxoacyl- and enoyl-reducing) (EC 1.3.1.9), encoded by contig_201_pilon_pilon_773542_772019 or contig_201_pilon_pilon_734694_735593.
- H+ + Butyryl-ACP + Malonyl-acyl-carrierprotein- -> CO2 + 3-Oxohexanoyl-[acp] + ACP in the cytosol. butyryl-[acyl-carrier protein]:malonyl-[acyl-carrier-protein] C-acyltransferase (decarboxylating) (EC 2.3.1.179, 2.3.1.41), encoded by contig_201_pilon_pilon_773542_772019 or contig_201_pilon_pilon_737302_738534 or contig_201_pilon_pilon_733702_734673.
- NADP + D-3-Hydroxyhexanoyl-[acp] <-> H+ + NADPH + 3-Oxohexanoyl-[acp] in the cytosol. (3R)-3-Hydroxyhexanoyl-[acyl-carrier-protein]:NADP+ oxidoreductase (EC 2.3.1.86), encoded by contig_201_pilon_pilon_773542_772019 or contig_201_pilon_pilon_736558_737271.
- H+ + NADH + (2E)-Dodecenoyl-[acp] -> NAD + Dodecanoyl-ACP in the cytosol. Dodecanoyl-[acyl-carrier protein]:malonyl-CoA C-acyltransferase(decarboxylating, oxoacyl- and enoyl-reducing) (EC 1.3.1.9), encoded by contig_201_pilon_pilon_773542_772019 or contig_201_pilon_pilon_734694_735593.
- H+ + Dodecanoyl-ACP + Malonyl-acyl-carrierprotein- -> CO2 + 3-oxotetradecanoyl-acp + ACP in the cytosol. dodecanoyl-[acyl-carrier-protein]:malonyl-[acyl-carrier-protein] C-acyltransferase (decarboxylating) (EC 2.3.1.179, 2.3.1.41), encoded by contig_201_pilon_pilon_773542_772019 or contig_201_pilon_pilon_737302_738534 or contig_201_pilon_pilon_733702_734673.
- NADP + HMA <-> H+ + NADPH + 3-oxotetradecanoyl-acp in the cytosol. (3R)-3-Hydroxytetradecanoyl-[acyl-carrier-protein]:NADP+ oxidoreductase (EC 2.3.1.86), encoded by contig_201_pilon_pilon_773542_772019 or contig_201_pilon_pilon_736558_737271.
- D-3-Hydroxyhexanoyl-[acp] <-> H2O + (2E)-Hexenoyl-[acp] in the cytosol. (3R)-3-Hydroxybutanoyl-[acyl-carrier-protein] hydro-lyase (EC 2.3.1.86), encoded by contig_201_pilon_pilon_773542_772019.
- H+ + NADH + (2E)-Hexenoyl-[acp] -> NAD + Hexanoyl-ACP in the cytosol. Hexanoyl-[acyl-carrier protein]:malonyl-CoA C-acyltransferase(decarboxylating, oxoacyl- and enoyl-reducing) (EC 1.3.1.9), encoded by contig_201_pilon_pilon_773542_772019 or contig_201_pilon_pilon_734694_735593.
- H+ + Hexanoyl-ACP + Malonyl-acyl-carrierprotein- -> CO2 + 3-oxooctanoyl-acp + ACP in the cytosol. hexanoyl-[acyl-carrier protein]:malonyl-[acyl-carrier-protein] C-acyltransferase (decarboxylating) (EC 2.3.1.179, 2.3.1.41), encoded by contig_201_pilon_pilon_773542_772019 or contig_201_pilon_pilon_737302_738534 or contig_201_pilon_pilon_733702_734673.
- NADP + (R)-3-Hydroxyoctanoyl-[acyl-carrier protein] <-> H+ + NADPH + 3-oxooctanoyl-acp in the cytosol. (3R)-3-Hydroxyoctanoyl-[acyl-carrier-protein]:NADP+ oxidoreductase (EC 2.3.1.86), encoded by contig_201_pilon_pilon_773542_772019 or contig_201_pilon_pilon_736558_737271.
- R-3-hydroxypalmitoyl-acyl-carrierprotein- <-> H2O + (2E)-Hexadecenoyl-[acp] in the cytosol. (3R)-3-Hydroxypalmitoyl-[acyl-carrier-protein] hydro-lyase (EC 2.3.1.86), encoded by contig_201_pilon_pilon_773542_772019.
- H+ + NADH + (2E)-Hexadecenoyl-[acp] -> NAD + hexadecanoyl-acp in the cytosol. Hexadecanoyl-[acyl-carrier protein]:malonyl-CoA C-acyltransferase(decarboxylating, oxoacyl- and enoyl-reducing) (EC 1.3.1.9), encoded by contig_201_pilon_pilon_773542_772019 or contig_201_pilon_pilon_734694_735593.
- H+ + NADH + (2E)-Hexadecenoyl-[acp] -> NAD + Palmitoyl-ACP in the cytosol. trans hexadecenoyl-[acp] reductase (EC 1.3.1.9), encoded by contig_201_pilon_pilon_734694_735593.
- H+ + Malonyl-acyl-carrierprotein- + Palmitoyl-ACP -> CO2 + ACP + 3-Oxooctadecanoyl-[acyl-carrier protein] in the cytosol. 3-oxoacyl-[acyl-carrier-protein] synthase (n-C18:0) (EC 2.3.1.179, 2.3.1.41), encoded by contig_201_pilon_pilon_737302_738534.
- H+ + NADPH + 3-Oxooctadecanoyl-[acyl-carrier protein] <-> NADP + R-3-Hydroxyoctadecanoyl-acyl-carrierprotein- in the cytosol. 3-oxoacyl-[acyl-carrier-protein] reductase (n-C18:0) (EC 1.1.1.100), encoded by contig_201_pilon_pilon_736558_737271.
- (R)-3-Hydroxyoctanoyl-[acyl-carrier protein] -> H2O + (2E)-Octenoyl-[acp] in the cytosol. (3R)-3-Hydroxybutanoyl-[acyl-carrier-protein] hydro-lyase (EC 2.3.1.86), encoded by contig_201_pilon_pilon_773542_772019.
- H+ + NADH + (2E)-Octenoyl-[acp] -> NAD + Octanoyl-ACP in the cytosol. Octanoyl-[acyl-carrier protein]:malonyl-CoA C-acyltransferase(decarboxylating, oxoacyl- and enoyl-reducing) (EC 1.3.1.9), encoded by contig_201_pilon_pilon_773542_772019 or contig_201_pilon_pilon_734694_735593.
- H+ + Octanoyl-ACP + Malonyl-acyl-carrierprotein- -> CO2 + 3-oxodecanoyl-acp + ACP in the cytosol. Octanoyl-[acyl-carrier protein]:malonyl-[acyl-carrier-protein] C-acyltransferase (decarboxylating) (EC 2.3.1.179, 2.3.1.41), encoded by contig_201_pilon_pilon_773542_772019 or contig_201_pilon_pilon_737302_738534 or contig_201_pilon_pilon_733702_734673.
- H+ + NADPH + 3-oxodecanoyl-acp -> NADP + (R)-3-Hydroxydecanoyl-[acyl-carrier protein] in the cytosol. (3R)-3-Hydroxydecanoyl-[acyl-carrier-protein]:NADP+ oxidoreductase (EC 2.3.1.86), encoded by contig_201_pilon_pilon_773542_772019 or contig_201_pilon_pilon_736558_737271.
- (R)-3-Hydroxydecanoyl-[acyl-carrier protein] <-> H2O + (2E)-Decenoyl-[acp] in the cytosol. (3R)-3-Hydroxybutanoyl-[acyl-carrier-protein] hydro-lyase (EC 2.3.1.86), encoded by contig_201_pilon_pilon_773542_772019.
- H+ + NADH + (2E)-Decenoyl-[acp] -> NAD + Decanoyl-ACP in the cytosol. Decanoyl-[acyl-carrier protein]:malonyl-CoA C-acyltransferase(decarboxylating, oxoacyl- and enoyl-reducing) (EC 1.3.1.9), encoded by contig_201_pilon_pilon_773542_772019 or contig_201_pilon_pilon_734694_735593.
- H+ + Decanoyl-ACP + Malonyl-acyl-carrierprotein- -> CO2 + 3-oxododecanoyl-acp + ACP in the cytosol. Decanoyl-[acyl-carrier protein]:malonyl-[acyl-carrier-protein] C-acyltransferase (decarboxylating) (EC 2.3.1.179, 2.3.1.41), encoded by contig_201_pilon_pilon_773542_772019 or contig_201_pilon_pilon_737302_738534 or contig_201_pilon_pilon_733702_734673.
- NADP + D-3-Hydroxydodecanoyl-[acp] <-> H+ + NADPH + 3-oxododecanoyl-acp in the cytosol. (3R)-3-Hydroxydodecanoyl-[acyl-carrier-protein]:NADP+ oxidoreductase (EC 2.3.1.86), encoded by contig_201_pilon_pilon_773542_772019 or contig_201_pilon_pilon_736558_737271.
- HMA <-> H2O + (2E)-Tetradecenoyl-[acp] in the cytosol. (3R)-3-Hydroxypalmitoyl-[acyl-carrier-protein] hydro-lyase (EC 2.3.1.86), encoded by contig_201_pilon_pilon_773542_772019.
- H+ + NADH + (2E)-Tetradecenoyl-[acp] -> NAD + Myristoyl-ACP in the cytosol. Tetradecanoyl-[acyl-carrier protein]:malonyl-CoA C-acyltransferase(decarboxylating, oxoacyl- and enoyl-reducing) (EC 1.3.1.9), encoded by contig_201_pilon_pilon_773542_772019 or contig_201_pilon_pilon_734694_735593.
- H+ + Myristoyl-ACP + Malonyl-acyl-carrierprotein- -> CO2 + 3-oxohexadecanoyl-acp + ACP in the cytosol. Tetradecanoyl-[acyl-carrier protein]:malonyl-[acyl-carrier-protein] C-acyltransferase (decarboxylating) (EC 2.3.1.179, 2.3.1.41), encoded by contig_201_pilon_pilon_773542_772019 or contig_201_pilon_pilon_737302_738534 or contig_201_pilon_pilon_733702_734673.
- NADP + R-3-hydroxypalmitoyl-acyl-carrierprotein- <-> H+ + NADPH + 3-oxohexadecanoyl-acp in the cytosol. (3R)-3-Hydroxypalmitoyl-[acyl-carrier-protein]:NADP+ oxidoreductase (EC 2.3.1.86), encoded by contig_201_pilon_pilon_773542_772019 or contig_201_pilon_pilon_736558_737271.
- NADP + (R)-3-Hydroxybutanoyl-[acyl-carrier protein] <-> H+ + NADPH + Acetoacetyl-ACP in the cytosol. (3R)-3-Hydroxybutanoyl-[acyl-carrier protein]:NADP+ oxidoreductase (EC 2.3.1.86), encoded by contig_201_pilon_pilon_773542_772019 or contig_201_pilon_pilon_736558_737271.
- H+ + NADH + trans-2,3-Dehydroacyl-[acyl-carrier protein] -> NAD + Acyl-[acyl-carrier protein] in the cytosol. acyl-[acyl-carrier-protein]:NAD+ oxidoreductase (EC 1.3.1.9), encoded by contig_201_pilon_pilon_734694_735593.
- H+ + NADH + (2E)-Octadecenoyl-[acp] -> NAD + Stearoyl-[acyl-carrier protein] in the cytosol. rxn07579 (EC 1.3.1.9), encoded by contig_201_pilon_pilon_734694_735593.
- H+ + Malonyl-acyl-carrierprotein- + cis-dec-3-enoyl-[acyl-carrier protein] -> CO2 + ACP + 3-oxo-cis-dodec-5-enoyl-[acyl-carrier protein] in the cytosol. 3-oxoacyl-[acyl-carrier-protein] synthase (n-C12:1) (EC 2.3.1.179, 2.3.1.41), encoded by contig_201_pilon_pilon_737302_738534.
- H+ + NADPH + 3-oxo-cis-dodec-5-enoyl-[acyl-carrier protein] <-> NADP + (R)-3-hydroxy-cis-dodec-5-enoyl-[acyl-carrier protein] in the cytosol. 3-oxoacyl-[acyl-carrier-protein] reductase (n-C12:1) (EC 1.1.1.100), encoded by contig_201_pilon_pilon_736558_737271.
- H+ + NADH + trans-3-cis-5-dodecenoyl-[acyl-carrier protein] <-> NAD + cis-dodec-5-enoyl-[acyl-carrier protein] in the cytosol. enoyl-[acyl-carrier-protein] reductase (NADH) (n-C12:1) (EC 1.3.1.9), encoded by contig_201_pilon_pilon_734694_735593.
- H+ + Malonyl-acyl-carrierprotein- + cis-dodec-5-enoyl-[acyl-carrier protein] -> CO2 + ACP + 3-oxo-cis-myristol-7-eoyl-[acyl-carrier protein] in the cytosol. 3-oxoacyl-[acyl-carrier-protein] synthase (n-C14:1) (EC 2.3.1.179, 2.3.1.41), encoded by contig_201_pilon_pilon_737302_738534.
- H+ + NADPH + 3-oxo-cis-myristol-7-eoyl-[acyl-carrier protein] <-> NADP + (R)-3-hydroxy-cis-myristol-7-eoyl-[acyl-carrier protein] in the cytosol. 3-oxoacyl-[acyl-carrier-protein] reductase (n-C14:1) (EC 1.1.1.100), encoded by contig_201_pilon_pilon_736558_737271.
- H+ + NADH + trans-3-cis-7-myristoleoyl-[acyl-carrier protein] <-> NAD + Tetradecenoyl-ACP in the cytosol. enoyl-[acyl-carrier-protein] reductase (NADH) (n-C14:1) (EC 1.3.1.9), encoded by contig_201_pilon_pilon_734694_735593.
- H+ + Malonyl-acyl-carrierprotein- + Tetradecenoyl-ACP -> CO2 + ACP + 3-oxo-cis-palm-9-eoyl-[acyl-carrier protein] in the cytosol. 3-oxoacyl-[acyl-carrier-protein] synthase (n-C16:1) (EC 2.3.1.179, 2.3.1.41), encoded by contig_201_pilon_pilon_737302_738534.
- H+ + NADPH + 3-oxo-cis-palm-9-eoyl-[acyl-carrier protein] <-> NADP + (R)-3-hydroxy-cis-palm-9-eoyl-[acyl-carrier protein] in the cytosol. 3-oxoacyl-[acyl-carrier-protein] reductase (n-C16:1) (EC 1.1.1.100), encoded by contig_201_pilon_pilon_736558_737271.
- H+ + NADH + trans-3-cis-9-palmitoleoyl-[acyl-carrier protein] <-> NAD + Hexadecenoyl-ACP in the cytosol. enoyl-[acyl-carrier-protein] reductase (NADH) (n-C16:1) (EC 1.3.1.9), encoded by contig_201_pilon_pilon_734694_735593.
- H+ + Malonyl-acyl-carrierprotein- + Hexadecenoyl-ACP -> CO2 + ACP + 3-oxo-cis-vacc-11-enoyl-[acyl-carrier protein] in the cytosol. 3-oxoacyl-[acyl-carrier-protein] synthase (n-C18:1) (EC 2.3.1.179, 2.3.1.41), encoded by contig_201_pilon_pilon_737302_738534.
- H+ + NADPH + 3-oxo-cis-vacc-11-enoyl-[acyl-carrier protein] <-> NADP + (R)-3-hydroxy-cis-vacc-11-enoyl-[acyl-carrier protein] in the cytosol. 3-oxoacyl-[acyl-carrier-protein] reductase (n-C18:1) (EC 1.1.1.100), encoded by contig_201_pilon_pilon_736558_737271.
- H+ + NADH + trans-3-cis-11-vacceoyl-[acyl-carrier protein] <-> NAD + Octadecenoyl-ACP in the cytosol. enoyl-[acyl-carrier-protein] reductase (NADH) (n-C18:1) (EC 1.3.1.9), encoded by contig_201_pilon_pilon_734694_735593.
- 12 H+ + 8 NADPH + 4 Malonyl-acyl-carrierprotein- + Iso-C6:0 ACP -> 4 H2O + 4 CO2 + 8 NADP + 4 ACP + Iso-C14:0 ACP in the cytosol. b-ketoacyl synthetase (Iso-C14:0) (EC 2.3.1.179, 2.3.1.41), encoded by contig_201_pilon_pilon_737302_738534.
- 12 H+ + 8 NADPH + 4 Malonyl-acyl-carrierprotein- + Iso-C7:0 ACP -> 4 H2O + 4 CO2 + 8 NADP + 4 ACP + iso-C15:0 ACP in the cytosol. b-ketoacyl synthetase (Iso-C15:0) (EC 2.3.1.179, 2.3.1.41), encoded by contig_201_pilon_pilon_737302_738534.
- 15 H+ + 10 NADPH + 5 Malonyl-acyl-carrierprotein- + Fatty Acid (n-C5:0 ACP) -> 5 H2O + 5 CO2 + 10 NADP + 5 ACP + pentadecanoyl-ACP (n-C15:0ACP) in the cytosol. b-ketoacyl synthetase (C15:0) (EC 2.3.1.179, 2.3.1.41), encoded by contig_201_pilon_pilon_737302_738534.
- 15 H+ + 10 NADPH + 5 Malonyl-acyl-carrierprotein- + Iso-C6:0 ACP -> 5 H2O + 5 CO2 + 10 NADP + 5 ACP + Iso-C16:0 ACP in the cytosol. b-ketoacyl synthetase (Iso-C16:0) (EC 2.3.1.179, 2.3.1.41), encoded by contig_201_pilon_pilon_737302_738534.
- 18 H+ + 12 NADPH + 6 Malonyl-acyl-carrierprotein- + Fatty Acid (n-C5:0 ACP) -> 6 H2O + 6 CO2 + 12 NADP + 6 ACP + heptadecanoyl-ACP (n-C17:0ACP) in the cytosol. b-ketoacyl synthetase (C17:0) (EC 2.3.1.179, 2.3.1.41), encoded by contig_201_pilon_pilon_737302_738534.
- H+ + Malonyl-acyl-carrierprotein- -> CO2 + Acetyl-ACP in the cytosol. MALONYL-ACPDECARBOX-RXN (EC 2.3.1.179, 2.3.1.41), encoded by contig_201_pilon_pilon_737302_738534.
- H+ + Malonyl-acyl-carrierprotein- + Acetyl-ACP -> CO2 + Acetoacetyl-ACP + ACP in the cytosol. Acyl-[acyl-carrier-protein]:malonyl-[acyl-carrier-protein] C-acyltransferase (decarboxylating) (EC 2.3.1.179, 2.3.1.41), encoded by contig_201_pilon_pilon_773542_772019 or contig_201_pilon_pilon_737302_738534 or contig_201_pilon_pilon_733702_734673.